Maribacter_algarum (AuReMe/HoloInteract): lipid IVA biosynthesis
Organism: Maribacter algarum (ex Zhang et al. 2020)
6 reactions and 9 genes.

1. acyl-ACP--UDP-N-acetylglucosamine O-acyltransferase (UDPNACETYLGLUCOSAMACYLTRANS-RXN)
   UDP-N-acetyl-α-D-glucosamine + a (3R)-3-hydroxytetradecanoyl-[acp] -> UDP-3-O-[(3R)-3-hydroxymyristoyl]-N-acetyl-α-D-glucosamine + a soluble [acyl-carrier protein]  (cytosol)
   Genes: FEE95_RS13215

2. UDP-3-O-[3-hydroxymyristoyl] N-acetylglucosamine deacetylase (UDPACYLGLCNACDEACETYL-RXN)
   UDP-3-O-[(3R)-3-hydroxymyristoyl]-N-acetyl-α-D-glucosamine + H2O -> UDP-3-O-[(3R)-3-hydroxymyristoyl]-α-D-glucosamine + acetate  (cytosol)
   Genes: FEE95_RS13220

3. UDP-3-O-(3-hydroxymyristoyl)glucosamine N-acyltransferase (UDPHYDROXYMYRGLUCOSAMNACETYLTRANS-RXN)
   a (3R)-3-hydroxytetradecanoyl-[acp] + UDP-3-O-[(3R)-3-hydroxymyristoyl]-α-D-glucosamine -> UDP-2-N,3-O-bis[(3R)-3-hydroxytetradecanoyl]-α-D-glucosamine + a soluble [acyl-carrier protein] + H+  (cytosol)
   Genes: (FEE95_RS13225) or (FEE95_RS13205) or (FEE95_RS19270)

4. lipid-A-disaccharide synthase (LIPIDADISACCHARIDESYNTH-RXN)
   lipid X (E. coli) + UDP-2-N,3-O-bis[(3R)-3-hydroxytetradecanoyl]-α-D-glucosamine -> lipid A disaccharide (E. coli) + UDP + H+  (cytosol)
   Genes: FEE95_RS08695

5. tetraacyldisaccharide 4'-kinase (TETRAACYLDISACC4KIN-RXN)
   lipid A disaccharide (E. coli) + ATP -> lipid IVA (E. coli) + ADP + H+  (cytosol)
   Genes: FEE95_RS15915

6. UDP-2,3-diacylglucosamine diphosphatase (LIPIDXSYNTHESIS-RXN)
   H2O + UDP-2-N,3-O-bis[(3R)-3-hydroxytetradecanoyl]-α-D-glucosamine -> 2 H+ + lipid X (E. coli) + UMP  (cytosol)
   Genes: (FEE95_RS06685) or (FEE95_RS12145)